One subsystem of SRR9206303.asm1 (Gibbons-Lab/2021_microbiome_course_data), a genome-scale metabolic model of an organism or community that the file does not name: 153 reactions and 46 genes.
The model file names no subsystems; reactions are grouped by the subsystem or pathway that their identifiers have in BiGG, VMH, KEGG or MetaCyc, so a group may be only a fragment of its pathway.

1. 1,2 diacylglycerol transport via flipping (periplasm to cytoplasm, n-C14:0)
   1,2-Diacyl-sn-glycerol (ditetradecanoyl, n-C14:0) [periplasm] -> 1,2-Diacyl-sn-glycerol (ditetradecanoyl, n-C14:0) [cytosol]

2. 1,2 diacylglycerol transport via flipping (periplasm to cytoplasm, n-C16:0)
   1,2-Diacyl-sn-glycerol (dihexadecanoyl, n-C16:0) [periplasm] -> 1,2-Diacyl-sn-glycerol (dihexadecanoyl, n-C16:0) [cytosol]

3. 1,2 diacylglycerol transport via flipping (periplasm to cytoplasm, n-C18:0)
   1,2-Diacyl-sn-glycerol (dioctadecanoyl, n-C18:0) [periplasm] -> 1,2-Diacyl-sn-glycerol (dioctadecanoyl, n-C18:0) [cytosol]

4. 1,2 diacylglycerol transport via flipping (periplasm to cytoplasm, n-C18:1)
   1,2-Diacyl-sn-glycerol (dioctadec-11-enoyl, n-C18:1) [periplasm] -> 1,2-Diacyl-sn-glycerol (dioctadec-11-enoyl, n-C18:1) [cytosol]

5. 1,4-alpha-D-glucan transport via ABC system (periplasm)
   1,4-alpha-D-glucan [periplasm] + ATP [cytosol] + H2O [cytosol] -> 1,4-alpha-D-glucan [cytosol] + ADP [cytosol] + H+ [cytosol] + Phosphate [cytosol]

6. 2-Acyl-sn-glycero-3-phosphoethanolamine (n-C12:0) transporter via facilitated diffusion (periplasm)
   2-Acyl-sn-glycero-3-phosphoethanolamine (n-C12:0) [periplasm] -> 2-Acyl-sn-glycero-3-phosphoethanolamine (n-C12:0) [cytosol]

7. 2-Acyl-sn-glycero-3-phosphoethanolamine (n-C14:0) transporter via facilitated diffusion (periplasm)
   2-Acyl-sn-glycero-3-phosphoethanolamine (n-C14:0) [periplasm] -> 2-Acyl-sn-glycero-3-phosphoethanolamine (n-C14:0) [cytosol]

8. 2-Acyl-sn-glycero-3-phosphoethanolamine (n-C14:1) transporter via facilitated diffusion (periplasm)
   2-Acyl-sn-glycero-3-phosphoethanolamine (n-C14:1) [periplasm] -> 2-Acyl-sn-glycero-3-phosphoethanolamine (n-C14:1) [cytosol]

9. 2-Acyl-sn-glycero-3-phosphoethanolamine (n-C16:0) transporter via facilitated diffusion (periplasm)
   2-Acyl-sn-glycero-3-phosphoethanolamine (n-C16:0) [periplasm] -> 2-Acyl-sn-glycero-3-phosphoethanolamine (n-C16:0) [cytosol]
   Genes: k141_57_34

10. 2-Acyl-sn-glycero-3-phosphoethanolamine (n-C16:1) transporter via facilitated diffusion (periplasm)
   2-Acyl-sn-glycero-3-phosphoethanolamine (n-C16:1) [periplasm] -> 2-Acyl-sn-glycero-3-phosphoethanolamine (n-C16:1) [cytosol]
   Genes: k141_57_34

11. 2-Acyl-sn-glycero-3-phosphoethanolamine (n-C18:0) transporter via facilitated diffusion (periplasm)
   2-Acyl-sn-glycero-3-phosphoethanolamine (n-C18:0) [periplasm] -> 2-Acyl-sn-glycero-3-phosphoethanolamine (n-C18:0) [cytosol]
   Genes: k141_57_34

12. 2-Acyl-sn-glycero-3-phosphoethanolamine (n-C18:1) transporter via facilitated diffusion (periplasm)
   2-Acyl-sn-glycero-3-phosphoethanolamine (n-C18:1) [periplasm] -> 2-Acyl-sn-glycero-3-phosphoethanolamine (n-C18:1) [cytosol]
   Genes: k141_57_34

13. 2-Acyl-sn-glycero-3-phosphoglycerol (n-C12:0) transporter via facilitated diffusion (periplasm)
   2-Acyl-sn-glycero-3-phosphoglycerol (n-C12:0) [periplasm] -> 2-Acyl-sn-glycero-3-phosphoglycerol (n-C12:0) [cytosol]

14. 2-Acyl-sn-glycero-3-phosphoglycerol (n-C14:1) transporter via facilitated diffusion (periplasm)
   2-Acyl-sn-glycero-3-phosphoglycerol (n-C14:1) [periplasm] -> 2-Acyl-sn-glycero-3-phosphoglycerol (n-C14:1) [cytosol]

15. 2-Acyl-sn-glycero-3-phosphoglycerol (n-C16:0) transporter via facilitated diffusion (periplasm)
   2-Acyl-sn-glycero-3-phosphoglycerol (n-C16:0) [periplasm] -> 2-Acyl-sn-glycero-3-phosphoglycerol (n-C16:0) [cytosol]
   Genes: k141_57_34

16. 2-Acyl-sn-glycero-3-phosphoglycerol (n-C16:1) transporter via facilitated diffusion (periplasm)
   2-Acyl-sn-glycero-3-phosphoglycerol (n-C16:1) [periplasm] -> 2-Acyl-sn-glycero-3-phosphoglycerol (n-C16:1) [cytosol]
   Genes: k141_57_34

17. 2-Acyl-sn-glycero-3-phosphoglycerol (n-C18:0) transporter via facilitated diffusion (periplasm)
   2-Acyl-sn-glycero-3-phosphoglycerol (n-C18:0) [periplasm] -> 2-Acyl-sn-glycero-3-phosphoglycerol (n-C18:0) [cytosol]
   Genes: k141_57_34

18. 2-Acyl-sn-glycero-3-phosphoglycerol (n-C18:1) transporter via facilitated diffusion (periplasm)
   2-Acyl-sn-glycero-3-phosphoglycerol (n-C18:1) [periplasm] -> 2-Acyl-sn-glycero-3-phosphoglycerol (n-C18:1) [cytosol]
   Genes: k141_57_34

19. D Glycerate 2 phosphate phosphate antiporter periplasm
   D-Glycerate 2-phosphate [periplasm] + Phosphate [cytosol] -> D-Glycerate 2-phosphate [cytosol] + Phosphate [periplasm]
   Genes: k141_64_11

20. 3 Phospho D glycerate phosphate antiporter periplasm
   3-Phospho-D-glycerate [periplasm] + Phosphate [cytosol] -> 3-Phospho-D-glycerate [cytosol] + Phosphate [periplasm]
   Genes: k141_64_11

21. Adenosine transport in via proton symport (periplasm)
   Adenosine [periplasm] + H+ [periplasm] -> Adenosine [cytosol] + H+ [cytosol]
   Genes: k141_0_31

22. D-alanyl-D-alanine (DalaDala) transport via ABC system (periplasm)
   D-Alanyl-D-alanine [periplasm] + ATP [cytosol] + H2O [cytosol] -> ADP [cytosol] + D-Alanyl-D-alanine [cytosol] + H+ [cytosol] + Phosphate [cytosol]
   Genes: k141_44_28

23. L-alanine transport via ABC system (periplasm)
   L-Alanine [periplasm] + ATP [cytosol] + H2O [cytosol] -> ADP [cytosol] + L-Alanine [cytosol] + H+ [cytosol] + Phosphate [cytosol]
   Genes: k141_22_19 or (k141_22_19 and k141_42_128)

24. L-alanine transport in via sodium symport (periplasm)
   L-Alanine [periplasm] + Sodium [periplasm] -> L-Alanine [cytosol] + Sodium [cytosol]
   Genes: k141_78_199

25. Ampicilin transport  periplasm
   Ampicillin [periplasm] -> Ampicillin [cytosol]

26. L-aspartate transport via ABC system (periplasm), EC 3.6.3.21
   L-Aspartate [periplasm] + ATP [cytosol] + H2O [cytosol] -> ADP [cytosol] + L-Aspartate [cytosol] + H+ [cytosol] + Phosphate [cytosol]
   Genes: k141_67_34 or k141_68_161

27. L-aspartate uptake via facillitated diffusion
   L-Aspartate [periplasm] <-> L-Aspartate [cytosol]
   Genes: k141_71_6

28. Calcium transport via ABC system (periplasm), EC 3.6.3.8
   ATP [cytosol] + Calcium [periplasm] + H2O [cytosol] -> ADP [cytosol] + Calcium [cytosol] + H+ [cytosol] + Phosphate [cytosol]
   Genes: k141_79_77

29. Cadmium (Cd+2) transport out via proton antiport (periplasm)
   Cadmium [cytosol] + H+ [periplasm] + Potassium [periplasm] -> Cadmium [periplasm] + H+ [cytosol] + Potassium [cytosol]
   Genes: k141_40_71 or k141_66_28 or (k141_40_71 and k141_74_20) or (k141_66_28 and k141_74_20)

30. L-Cysteinylglycine (Cys-Gly) transport via ABC system (periplasm)
   ATP [cytosol] + Cys Gly [periplasm] + H2O [cytosol] -> ADP [cytosol] + Cys Gly [cytosol] + H+ [cytosol] + Phosphate [cytosol]
   Genes: k141_44_28

31. Choline transport via ABC system (periplasm)
   ATP [cytosol] + Choline [periplasm] + H2O [cytosol] -> ADP [cytosol] + Choline [cytosol] + H+ [cytosol] + Phosphate [cytosol]
   Genes: k141_62_62 or k141_67_34

32. Chloramphenicol transport via diffusion  periplasm to cytosol
   Chloramphenicol [periplasm] -> Chloramphenicol [cytosol]

33. CO2 transporter via diffusion (periplasm)
   CO2 [periplasm] <-> CO2 [cytosol]
   Genes: none (spontaneous)

34. Cobalt transport out via proton antiporter (periplasm)
   Co2+ [cytosol] + H+ [periplasm] + Potassium [periplasm] -> Co2+ [periplasm] + H+ [cytosol] + Potassium [cytosol]
   Genes: k141_40_71 or k141_66_28 or (k141_40_71 and k141_74_20) or (k141_66_28 and k141_74_20)

35. Copper transport via ABC system (periplasm), EC 3.6.3.4
   ATP [cytosol] + Copper [periplasm] + H2O [cytosol] -> ADP [cytosol] + Copper [cytosol] + H+ [cytosol] + Phosphate [cytosol]
   Genes: k141_40_93 or (k141_42_151 and k141_42_91)

36. Cytidine transport in via proton symport (periplasm)
   Cytidine [periplasm] + H+ [periplasm] -> Cytidine [cytosol] + H+ [cytosol]
   Genes: k141_0_31

37. Deoxyadenosine transport in via proton symport (periplasm)
   Deoxyadenosine [periplasm] + H+ [periplasm] -> Deoxyadenosine [cytosol] + H+ [cytosol]
   Genes: k141_0_31

38. D-alanine transport via ABC peptide transporter
   D-Alanine [periplasm] + ATP [cytosol] + H2O [cytosol] -> ADP [cytosol] + D-Alanine [cytosol] + H+ [cytosol] + Phosphate [cytosol]
   Genes: k141_22_19 and k141_64_19

39. Deoxycytidine transport in via proton symport (periplasm)
   Deoxycytidine [periplasm] + H+ [periplasm] -> Deoxycytidine [cytosol] + H+ [cytosol]
   Genes: k141_0_31

40. Deoxyguanosine transport in via proton symport (periplasm)
   Deoxyguanosine [periplasm] + H+ [periplasm] -> Deoxyguanosine [cytosol] + H+ [cytosol]
   Genes: k141_0_31

41. Deoxyinosine transport in via proton symport (periplasm)
   Deoxyinosine [periplasm] + H+ [periplasm] -> Deoxyinosine [cytosol] + H+ [cytosol]
   Genes: k141_0_31

42. Deoxyuridine transport in via proton symport (periplasm)
   Deoxyuridine [periplasm] + H+ [periplasm] -> Deoxyuridine [cytosol] + H+ [cytosol]
   Genes: k141_0_31

43. Fructose-6-phosphate transport via phosphate antiport (periplasm)
   D-Fructose 6-phosphate [periplasm] + 2 Phosphate [cytosol] -> D-Fructose 6-phosphate [cytosol] + 2 Phosphate [periplasm]
   Genes: k141_64_11

44. Formaldehyde transport via diffusion (periplasm)
   Formaldehyde [periplasm] <-> Formaldehyde [cytosol]
   Genes: none (spontaneous)

45. Iron (III) transport via ABC system (GTP) (periplasm)
   Iron (Fe3+) [periplasm] + GTP [cytosol] + H2O [cytosol] -> Iron (Fe3+) [cytosol] + GDP [cytosol] + H+ [cytosol] + Phosphate [cytosol]
   Genes: k141_67_44

46. Enterochelin transport2 via ABC system periplasm
   ATP [cytosol] + Enterochelin [cytosol] + H2O [cytosol] -> ADP [cytosol] + Enterochelin [periplasm] + H+ [cytosol] + Phosphate [cytosol]
   Genes: k141_34_35

47. Fumarate transport via diffusion in (periplasm)
   Fumarate [periplasm] <-> Fumarate [cytosol]
   Genes: k141_71_6

48. Glucose-6-phosphate transport via phosphate antiport (periplasm)
   D-Glucose 6-phosphate [periplasm] + 2 Phosphate [cytosol] -> D-Glucose 6-phosphate [cytosol] + 2 Phosphate [periplasm]
   Genes: k141_64_11

49. D-galactose transport in via proton symport (periplasm)
   D-Galactose [periplasm] + H+ [periplasm] -> D-Galactose [cytosol] + H+ [cytosol]
   Genes: k141_78_227

50. D-Glucosamine 6-phosphate transport via phosphate antiport (periplasm)
   D-Glucosamine 6-phosphate [periplasm] + 2 Phosphate [cytosol] -> D-Glucosamine 6-phosphate [cytosol] + 2 Phosphate [periplasm]
   Genes: k141_64_11

51. D-glucuronate transport via proton symport, reversible (periplasm)
   D-Glucuronate [periplasm] + H+ [periplasm] -> D-Glucuronate [cytosol] + H+ [cytosol]
   Genes: k141_57_16

52. D-glucose transport in via proton symport (periplasm)
   D-Glucose [periplasm] + H+ [periplasm] -> D-Glucose [cytosol] + H+ [cytosol]
   Genes: k141_78_227

53. L-glutamine transport via ABC system (periplasm), EC 3.6.3.21
   ATP [cytosol] + L-Glutamine [periplasm] + H2O [cytosol] -> ADP [cytosol] + L-Glutamine [cytosol] + H+ [cytosol] + Phosphate [cytosol]
   Genes: k141_67_34 or k141_68_161

54. L-glutamate transport via ABC system (periplasm), EC 3.6.3.21
   ATP [cytosol] + L-Glutamate [periplasm] + H2O [cytosol] -> ADP [cytosol] + L-Glutamate [cytosol] + H+ [cytosol] + Phosphate [cytosol]
   Genes: k141_67_34 or k141_68_161

55. Glycerol-3-phosphate : phosphate antiporter (periplasm)
   Glycerol 3-phosphate [periplasm] + Phosphate [cytosol] -> Glycerol 3-phosphate [cytosol] + Phosphate [periplasm]
   Genes: k141_64_11

56. Glycerol transport via channel (periplasm)
   Glycerol [cytosol] <-> Glycerol [periplasm]
   Genes: none (spontaneous)

57. Glycine transport in via sodium symport (periplasm)
   Glycine [periplasm] + Sodium [periplasm] -> Glycine [cytosol] + Sodium [cytosol]
   Genes: k141_78_199

58. Guanosine transport in via proton symport (periplasm)
   Guanosine [periplasm] + H+ [periplasm] -> Guanosine [cytosol] + H+ [cytosol]
   Genes: k141_0_31

59. Glutathione export via ABC system (cytoplasm to periplasm)
   ATP [cytosol] + Reduced glutathione [cytosol] + H2O [cytosol] -> ADP [cytosol] + Reduced glutathione [periplasm] + H+ [cytosol] + Phosphate [cytosol]
   Genes: k141_34_35

60. H2O transport via diffusion (periplasm)
   H2O [periplasm] <-> H2O [cytosol]
   Genes: none (spontaneous)

61. Hydrogen transport diffusion (periplasm)
   Hydrogen [periplasm] <-> Hydrogen [cytosol]
   Genes: none (spontaneous)

62. Mercury  Hg2  transport via diffusion  periplasm to cytoplasm
   Mercury charged 2 [periplasm] -> Mercury charged 2 [cytosol]

63. H+/K+ gastric/non-gastric P-ATPase and ABC ATPase (periplasm), EC 3.6.3.10, 3.6.3.12
   ATP [cytosol] + H2O [cytosol] + Potassium [periplasm] -> ADP [cytosol] + H+ [periplasm] + Potassium [cytosol] + Phosphate [cytosol]
   Genes: k141_78_233 and k141_78_234 and k141_78_235

64. L-isoleucine transport via ABC system (periplasm)
   ATP [cytosol] + H2O [cytosol] + L-Isoleucine [periplasm] -> ADP [cytosol] + H+ [cytosol] + L-Isoleucine [cytosol] + Phosphate [cytosol]
   Genes: k141_22_19 or k141_42_128 or k141_68_161 or (k141_22_19 and k141_42_128) or (k141_22_19 and k141_64_19)

65. Indole transport via proton symport, irreversible (periplasm)
   H+ [periplasm] + Indole [periplasm] -> H+ [cytosol] + Indole [cytosol]
   Genes: k141_42_68 or k141_67_47 or (k141_40_71 and k141_42_68) or (k141_40_71 and k141_67_47)

66. Inosine transport in via proton symport (periplasm)
   H+ [periplasm] + Inosine [periplasm] -> H+ [cytosol] + Inosine [cytosol]
   Genes: k141_0_31

67. Lactose transport via proton aniport (periplasm)
   H+ [periplasm] + Lactose [cytosol] -> H+ [cytosol] + Lactose [periplasm]
   Genes: k141_68_169

68. L-leucine transport via ABC system (periplasm)
   ATP [cytosol] + H2O [cytosol] + L-Leucine [periplasm] -> ADP [cytosol] + H+ [cytosol] + L-Leucine [cytosol] + Phosphate [cytosol]
   Genes: k141_22_19 or k141_42_128 or k141_68_161 or (k141_22_19 and k141_42_128) or (k141_22_19 and k141_64_19)

69. L-lysine transport via ABC system (periplasm), EC 3.6.3.21
   ATP [cytosol] + H2O [cytosol] + L-Lysine [periplasm] -> ADP [cytosol] + H+ [cytosol] + L-Lysine [cytosol] + Phosphate [cytosol]
   Genes: k141_68_161

70. L-Lyxose transport via proton symport (periplasm)
   H+ [periplasm] + L-Lyxose [periplasm] -> H+ [cytosol] + L-Lyxose [cytosol]
   Genes: k141_10_61

71. Mannose-6-phosphate transport via phosphate antiport (periplasm)
   D-Mannose 6-phosphate [periplasm] + 2 Phosphate [cytosol] -> D-Mannose 6-phosphate [cytosol] + 2 Phosphate [periplasm]
   Genes: k141_64_11

72. Methanol reversible transport via diffusion (periplasm)
   Methanol [periplasm] <-> Methanol [cytosol]
   Genes: none (spontaneous)

73. L-methionine transport via ABC system (periplasm)
   ATP [cytosol] + H2O [cytosol] + L-Methionine [periplasm] -> ADP [cytosol] + H+ [cytosol] + L-Methionine [cytosol] + Phosphate [cytosol]
   Genes: k141_62_131 or k141_66_67 or k141_68_161

74. Magnesium transport in via proton symport (periplasm)
   H+ [periplasm] + Magnesium [periplasm] -> H+ [cytosol] + Magnesium [cytosol]
   Genes: k141_62_105

75. Manganese (Mn+2) transport in via proton symport (periplasm)
   H+ [periplasm] + Manganese [periplasm] -> H+ [cytosol] + Manganese [cytosol]
   Genes: k141_42_151 or k141_75_17

76. Passive diffusion
   M-Xylene [periplasm] <-> M-Xylene [cytosol]

77. Ammonia transport out via proton antiport
   H+ [periplasm] + Ammonium [cytosol] -> H+ [cytosol] + Ammonium [periplasm]
   Genes: k141_43_14

78. Nickel transport out via antiport (periplasm)
   H+ [periplasm] + Potassium [periplasm] + Nickel [cytosol] -> H+ [cytosol] + Potassium [cytosol] + Nickel [periplasm]
   Genes: k141_40_71 or k141_66_28 or (k141_40_71 and k141_74_20) or (k141_66_28 and k141_74_20)

79. Phosphatidate transport via ABC system (n-C12:0, periplasm)
   ATP [cytosol] + H2O [cytosol] + 1,2-didodecanoyl-sn-glycerol 3-phosphate [cytosol] -> ADP [cytosol] + H+ [cytosol] + 1,2-didodecanoyl-sn-glycerol 3-phosphate [periplasm] + Phosphate [cytosol]
   Genes: k141_34_35

80. Phosphatidate transport via ABC system (n-C14:0, periplasm)
   ATP [cytosol] + H2O [cytosol] + 1,2-ditetradecanoyl-sn-glycerol 3-phosphate [cytosol] -> ADP [cytosol] + H+ [cytosol] + 1,2-ditetradecanoyl-sn-glycerol 3-phosphate [periplasm] + Phosphate [cytosol]
   Genes: k141_34_35

81. Phosphatidate transport via ABC system (n-C14:1, periplasm)
   ATP [cytosol] + H2O [cytosol] + 1,2-ditetradec-7-enoyl-sn-glycerol 3-phosphate [cytosol] -> ADP [cytosol] + H+ [cytosol] + 1,2-ditetradec-7-enoyl-sn-glycerol 3-phosphate [periplasm] + Phosphate [cytosol]
   Genes: k141_34_35

82. Phosphatidate transport via ABC system (n-C16:0, periplasm)
   ATP [cytosol] + H2O [cytosol] + 1,2-dihexadecanoyl-sn-glycerol 3-phosphate [cytosol] -> ADP [cytosol] + H+ [cytosol] + 1,2-dihexadecanoyl-sn-glycerol 3-phosphate [periplasm] + Phosphate [cytosol]
   Genes: k141_34_35

83. Phosphatidate transport via ABC system (n-C16:1, periplasm)
   ATP [cytosol] + H2O [cytosol] + 1,2-dihexadec-9-enoyl-sn-glycerol 3-phosphate [cytosol] -> ADP [cytosol] + H+ [cytosol] + 1,2-dihexadec-9-enoyl-sn-glycerol 3-phosphate [periplasm] + Phosphate [cytosol]
   Genes: k141_34_35

84. Phosphatidate transport via ABC system (n-C18:0, periplasm)
   ATP [cytosol] + H2O [cytosol] + 1,2-dioctadecanoyl-sn-glycerol 3-phosphate [cytosol] -> ADP [cytosol] + H+ [cytosol] + 1,2-dioctadecanoyl-sn-glycerol 3-phosphate [periplasm] + Phosphate [cytosol]
   Genes: k141_34_35

85. Phosphatidate transport via ABC system (n-C18:1, periplasm)
   ATP [cytosol] + H2O [cytosol] + 1,2-dioctadec-11-enoyl-sn-glycerol 3-phosphate [cytosol] -> ADP [cytosol] + H+ [cytosol] + 1,2-dioctadec-11-enoyl-sn-glycerol 3-phosphate [periplasm] + Phosphate [cytosol]
   Genes: k141_34_35

86. Phosphatidylethanolamine transport via ABC system (n-C12:0, periplasm)
   ATP [cytosol] + H2O [cytosol] + Phosphatidylethanolamine (didodecanoyl, n-C12:0) [cytosol] -> ADP [cytosol] + H+ [cytosol] + Phosphatidylethanolamine (didodecanoyl, n-C12:0) [periplasm] + Phosphate [cytosol]
   Genes: k141_34_35

87. Phosphatidylethanolamine transport via ABC system (n-C14:0, periplasm)
   ATP [cytosol] + H2O [cytosol] + Phosphatidylethanolamine (ditetradecanoyl, n-C14:0) [cytosol] -> ADP [cytosol] + H+ [cytosol] + Phosphatidylethanolamine (ditetradecanoyl, n-C14:0) [periplasm] + Phosphate [cytosol]
   Genes: k141_34_35

88. Phosphatidylethanolamine transport via ABC system (n-C14:1, periplasm)
   ATP [cytosol] + H2O [cytosol] + Phosphatidylethanolamine (ditetradec-7-enoyl, n-C14:1) [cytosol] -> ADP [cytosol] + H+ [cytosol] + Phosphatidylethanolamine (ditetradec-7-enoyl, n-C14:1) [periplasm] + Phosphate [cytosol]
   Genes: k141_34_35

89. Phosphatidylethanolamine transport via ABC system (n-C16:0, periplasm)
   ATP [cytosol] + H2O [cytosol] + Phosphatidylethanolamine (dihexadecanoyl, n-C16:0) [cytosol] -> ADP [cytosol] + H+ [cytosol] + Phosphatidylethanolamine (dihexadecanoyl, n-C16:0) [periplasm] + Phosphate [cytosol]
   Genes: k141_34_35

90. Phosphatidylethanolamine transport via ABC system (n-C16:1, periplasm)
   ATP [cytosol] + H2O [cytosol] + Phosphatidylethanolamine (dihexadec-9enoyl, n-C16:1) [cytosol] -> ADP [cytosol] + H+ [cytosol] + Phosphatidylethanolamine (dihexadec-9enoyl, n-C16:1) [periplasm] + Phosphate [cytosol]
   Genes: k141_34_35

91. Phosphatidylethanolamine transport via ABC system (n-C18:0, periplasm)
   ATP [cytosol] + H2O [cytosol] + Phosphatidylethanolamine (dioctadecanoyl, n-C18:0) [cytosol] -> ADP [cytosol] + H+ [cytosol] + Phosphatidylethanolamine (dioctadecanoyl, n-C18:0) [periplasm] + Phosphate [cytosol]
   Genes: k141_34_35

92. Phosphatidylethanolamine transport via ABC system (n-C18:1, periplasm)
   ATP [cytosol] + H2O [cytosol] + Phosphatidylethanolamine (dioctadec-11-enoyl, n-C18:1) [cytosol] -> ADP [cytosol] + H+ [cytosol] + Phosphatidylethanolamine (dioctadec-11-enoyl, n-C18:1) [periplasm] + Phosphate [cytosol]
   Genes: k141_34_35

93. Phosphoenolpyruvate phosphate antiporter periplasm
   Phosphoenolpyruvate [periplasm] + Phosphate [cytosol] -> Phosphoenolpyruvate [cytosol] + Phosphate [periplasm]
   Genes: k141_64_11

94. N-Acetyl-D-glucosamine transport via PEP:Pyr PTS  (periplasm)
   N-Acetyl-D-glucosamine [periplasm] + Phosphoenolpyruvate [cytosol] -> N-Acetyl-D-glucosamine 6-phosphate [cytosol] + Pyruvate [cytosol]
   Genes: k141_67_61 or (k141_67_61 and k141_67_62)

95. Cellobiose transport via PEPPyr PTS
   Cellobiose [extracellular space] + Phosphoenolpyruvate [cytosol] -> 6-Phospho-beta-D-glucosyl-(1,4)-D-glucose [cytosol] + Pyruvate [cytosol]
   Genes: k141_67_62 or (k141_67_61 and k141_67_62)

96. Fructose transport via PEP:Pyr PTS (f6p generating) (periplasm)
   D-Fructose [periplasm] + Phosphoenolpyruvate [cytosol] -> D-Fructose 6-phosphate [cytosol] + Pyruvate [cytosol]
   Genes: k141_67_61 or (k141_67_61 and k141_67_62)

97. D-fructose transport via PEP:Pyr PTS (periplasm)
   D-Fructose [periplasm] + Phosphoenolpyruvate [cytosol] -> D-Fructose 1-phosphate [cytosol] + Pyruvate [cytosol]
   Genes: k141_67_62 or (k141_67_60 and k141_67_61) or (k141_67_60 and k141_67_61 and k141_67_62)

98. D-glucose transport via PEP:Pyr PTS (periplasm)
   D-Glucose [periplasm] + Phosphoenolpyruvate [cytosol] -> D-Glucose 6-phosphate [cytosol] + Pyruvate [cytosol]
   Genes: k141_67_61 or (k141_67_61 and k141_67_62)

99. Mannitol transport via PEP:Pyr PTS (periplasm)
   D-Mannitol [periplasm] + Phosphoenolpyruvate [cytosol] -> D-Mannitol 1-phosphate [cytosol] + Pyruvate [cytosol]
   Genes: (k141_67_60 and k141_67_61) or (k141_67_61 and k141_67_62) or (k141_67_60 and k141_67_61 and k141_67_62)

100. Phosphatidylglycerol transport via ABC system (n-C12:0, periplasm)
   ATP [cytosol] + H2O [cytosol] + Phosphatidylglycerol (didodecanoyl, n-C12:0) [cytosol] -> ADP [cytosol] + H+ [cytosol] + Phosphatidylglycerol (didodecanoyl, n-C12:0) [periplasm] + Phosphate [cytosol]
   Genes: k141_34_35

101. Phosphatidylglycerol transport via ABC system (n-C14:0, periplasm)
   ATP [cytosol] + H2O [cytosol] + Phosphatidylglycerol (ditetradecanoyl, n-C14:0) [cytosol] -> ADP [cytosol] + H+ [cytosol] + Phosphatidylglycerol (ditetradecanoyl, n-C14:0) [periplasm] + Phosphate [cytosol]
   Genes: k141_34_35

102. Phosphatidylglycerol transport via ABC system (n-C14:1, periplasm)
   ATP [cytosol] + H2O [cytosol] + Phosphatidylglycerol (ditetradec-7-enoyl, n-C14:1) [cytosol] -> ADP [cytosol] + H+ [cytosol] + Phosphatidylglycerol (ditetradec-7-enoyl, n-C14:1) [periplasm] + Phosphate [cytosol]
   Genes: k141_34_35

103. Phosphatidylglycerol transport via ABC system (n-C16:0, periplasm)
   ATP [cytosol] + H2O [cytosol] + Phosphatidylglycerol (dihexadecanoyl, n-C16:0) [cytosol] -> ADP [cytosol] + H+ [cytosol] + Phosphatidylglycerol (dihexadecanoyl, n-C16:0) [periplasm] + Phosphate [cytosol]
   Genes: k141_34_35

104. Phosphatidylglycerol transport via ABC system (n-C16:1, periplasm)
   ATP [cytosol] + H2O [cytosol] + Phosphatidylglycerol (dihexadec-9-enoyl, n-C16:1) [cytosol] -> ADP [cytosol] + H+ [cytosol] + Phosphatidylglycerol (dihexadec-9-enoyl, n-C16:1) [periplasm] + Phosphate [cytosol]
   Genes: k141_34_35

105. Phosphatidylglycerol transport via ABC system (n-C18:0, periplasm)
   ATP [cytosol] + H2O [cytosol] + Phosphatidylglycerol (dioctadecanoyl, n-C18:0) [cytosol] -> ADP [cytosol] + H+ [cytosol] + Phosphatidylglycerol (dioctadecanoyl, n-C18:0) [periplasm] + Phosphate [cytosol]
   Genes: k141_34_35

106. Phosphatidylglycerol transport via ABC system (n-C18:1, periplasm)
   ATP [cytosol] + H2O [cytosol] + Phosphatidylglycerol (dioctadec-11-enoyl, n-C18:1) [cytosol] -> ADP [cytosol] + H+ [cytosol] + Phosphatidylglycerol (dioctadec-11-enoyl, n-C18:1) [periplasm] + Phosphate [cytosol]
   Genes: k141_34_35

107. Phosphatidylglycerophosphate transport via ABC system (n-C12:0, periplasm)
   ATP [cytosol] + H2O [cytosol] + Phosphatidylglycerophosphate (didodecanoyl, n-C12:0) [cytosol] -> ADP [cytosol] + H+ [cytosol] + Phosphatidylglycerophosphate (didodecanoyl, n-C12:0) [periplasm] + Phosphate [cytosol]
   Genes: k141_34_35

108. Phosphatidylglycerophosphate transport via ABC system (n-C14:0, periplasm)
   ATP [cytosol] + H2O [cytosol] + Phosphatidylglycerophosphate (ditetradecanoyl, n-C14:0) [cytosol] -> ADP [cytosol] + H+ [cytosol] + Phosphatidylglycerophosphate (ditetradecanoyl, n-C14:0) [periplasm] + Phosphate [cytosol]
   Genes: k141_34_35

109. Phosphatidylglycerophosphate transport via ABC system (n-C14:1, periplasm)
   ATP [cytosol] + H2O [cytosol] + Phosphatidylglycerophosphate (ditetradec-7-enoyl, n-C14:1) [cytosol] -> ADP [cytosol] + H+ [cytosol] + Phosphatidylglycerophosphate (ditetradec-7-enoyl, n-C14:1) [periplasm] + Phosphate [cytosol]
   Genes: k141_34_35

110. Phosphatidylglycerophosphate transport via ABC system (n-C16:0, periplasm)
   ATP [cytosol] + H2O [cytosol] + Phosphatidylglycerophosphate (dihexadecanoyl, n-C16:0) [cytosol] -> ADP [cytosol] + H+ [cytosol] + Phosphatidylglycerophosphate (dihexadecanoyl, n-C16:0) [periplasm] + Phosphate [cytosol]
   Genes: k141_34_35

111. Phosphatidylglycerophosphate transport via ABC system (n-C16:1, periplasm)
   ATP [cytosol] + H2O [cytosol] + Phosphatidylglycerophosphate (dihexadec-9-enoyl, n-C16:1) [cytosol] -> ADP [cytosol] + H+ [cytosol] + Phosphatidylglycerophosphate (dihexadec-9-enoyl, n-C16:1) [periplasm] + Phosphate [cytosol]
   Genes: k141_34_35

112. Phosphatidylglycerophosphate transport via ABC system (n-C18:0, periplasm)
   ATP [cytosol] + H2O [cytosol] + Phosphatidylglycerophosphate (dioctadecanoyl, n-C18:0) [cytosol] -> ADP [cytosol] + H+ [cytosol] + Phosphatidylglycerophosphate (dioctadecanoyl, n-C18:0) [periplasm] + Phosphate [cytosol]
   Genes: k141_34_35

113. Phosphatidylglycerophosphate transport via ABC system (n-C18:1, periplasm)
   ATP [cytosol] + H2O [cytosol] + Phosphatidylglycerophosphate (dioctadec-11-enoyl, n-C18:1) [cytosol] -> ADP [cytosol] + H+ [cytosol] + Phosphatidylglycerophosphate (dioctadec-11-enoyl, n-C18:1) [periplasm] + Phosphate [cytosol]
   Genes: k141_34_35

114. Protoheme transport via ABC system  periplasm to cytosol
   ATP [cytosol] + H2O [cytosol] + Protoheme [periplasm] -> ADP [cytosol] + H+ [cytosol] + Protoheme [cytosol] + Phosphate [cytosol]
   Genes: k141_78_76

115. Inorganic diphosphatase (one proton translocation) (periplasm), EC 3.6.1.1
   H2O [cytosol] + Diphosphate [cytosol] -> H+ [periplasm] + 2 Phosphate [cytosol]
   Genes: k141_60_27

116. L-Prolinylglycine (Pro-Gly) transport via ABC system (periplasm)
   ATP [cytosol] + H2O [cytosol] + L-Prolinylglycine [periplasm] -> ADP [cytosol] + H+ [cytosol] + Phosphate [cytosol] + L-Prolinylglycine [cytosol]
   Genes: k141_44_28

117. Putrescine transport via ABC system (periplasm), EC 3.6.3.31
   ATP [cytosol] + H2O [cytosol] + Putrescine [periplasm] -> ADP [cytosol] + H+ [cytosol] + Phosphate [cytosol] + Putrescine [cytosol]
   Genes: k141_64_15 or k141_67_34

118. P methyltoluene passive diffusion
   P-methyltoluene [periplasm] -> P-methyltoluene [cytosol]

119. L-rhamnose transport via proton symport (periplasm)
   H+ [periplasm] + L-Rhamnose [periplasm] -> H+ [cytosol] + L-Rhamnose [cytosol]
   Genes: k141_10_61

120. Salmochelin S4 transport via ABC system periplasm
   ATP [cytosol] + H2O [cytosol] + Salmochelin-S4 [cytosol] -> ADP [cytosol] + H+ [cytosol] + Phosphate [cytosol] + Salmochelin-S4 [periplasm]
   Genes: k141_34_35

121. Sulfite transport via ABC system (periplasm)
   ATP [cytosol] + H2O [cytosol] + Sulfite [periplasm] -> ADP [cytosol] + H+ [cytosol] + Phosphate [cytosol] + Sulfite [cytosol]
   Genes: k141_44_28 or k141_66_67

122. Spermidine transport via ABC system (periplasm), EC 3.6.3.31
   ATP [cytosol] + H2O [cytosol] + Spermidine [periplasm] -> ADP [cytosol] + H+ [cytosol] + Phosphate [cytosol] + Spermidine [cytosol]
   Genes: k141_67_34

123. Succinate transport via diffusion in (periplasm)
   Succinate [periplasm] <-> Succinate [cytosol]
   Genes: k141_71_6

124. Thymidine transport in via proton symport (periplasm)
   H+ [periplasm] + Thymidine [periplasm] -> H+ [cytosol] + Thymidine [cytosol]
   Genes: k141_0_31

125. L-threonine transport via ABC system (periplasm)
   ATP [cytosol] + H2O [cytosol] + L-Threonine [periplasm] -> ADP [cytosol] + H+ [cytosol] + Phosphate [cytosol] + L-Threonine [cytosol]
   Genes: k141_22_19 or k141_42_128 or (k141_22_19 and k141_42_128)

126. Trinitrotoluene transport via diffusion  periplasm to cytosol  irreversible
   2 4 6 Trinitrotoluene [periplasm] -> 2 4 6 Trinitrotoluene [cytosol]

127. Toluene transport via diffusion
   Toluene [periplasm] -> Toluene [cytosol]

128. Tetracycline transport
   H+ [periplasm] + Tetracycline [periplasm] -> H+ [cytosol] + Tetracycline [cytosol]

129. Urea transport via facilitate diffusion (periplasm)
   Urea [periplasm] <-> Urea [cytosol]

130. Uridine transport in via proton symport (periplasm)
   H+ [periplasm] + Uridine [periplasm] -> H+ [cytosol] + Uridine [cytosol]
   Genes: k141_0_31

131. L-valine transport via ABC system (periplasm)
   ATP [cytosol] + H2O [cytosol] + L-Valine [periplasm] -> ADP [cytosol] + H+ [cytosol] + Phosphate [cytosol] + L-Valine [cytosol]
   Genes: k141_22_19 or k141_42_128 or k141_68_161 or (k141_22_19 and k141_42_128) or (k141_22_19 and k141_64_19)

132. Xanthosine transport via proton symport (periplasm)
   H+ [periplasm] + Xanthosine [periplasm] -> H+ [cytosol] + Xanthosine [cytosol]
   Genes: k141_0_31

133. D-xylose transport in via proton symport (periplasm)
   H+ [periplasm] + D-Xylose [periplasm] -> H+ [cytosol] + D-Xylose [cytosol]
   Genes: k141_78_227

134. Zinc transport out via antiport (periplasm)
   H+ [periplasm] + Potassium [periplasm] + Zinc [cytosol] -> H+ [cytosol] + Potassium [cytosol] + Zinc [periplasm]
   Genes: k141_40_71 or k141_66_28 or (k141_40_71 and k141_74_20) or (k141_66_28 and k141_74_20)

135. L-arabinose transport via ABC system (periplasm), EC 3.6.3.17
   L-Arabinose [periplasm] + ATP [cytosol] + H2O [cytosol] -> ADP [cytosol] + L-Arabinose [cytosol] + H+ [cytosol] + Phosphate [cytosol]
   Genes: k141_64_19

136. L-arabinose transport via proton antiport (periplasm)
   L-Arabinose [cytosol] + H+ [periplasm] -> L-Arabinose [periplasm] + H+ [cytosol]
   Genes: k141_68_169

137. L-arabinose transport via proton symport (periplasm)
   L-Arabinose [periplasm] + H+ [periplasm] -> L-Arabinose [cytosol] + H+ [cytosol]
   Genes: k141_43_19 or k141_78_227

138. Chromate transport via ABC system (periplasm)
   ATP [cytosol] + Chromate [periplasm] + H2O [cytosol] -> ADP [cytosol] + Chromate [cytosol] + H+ [cytosol] + Phosphate [cytosol]
   Genes: k141_44_28 or k141_66_67

139. Chromate transport out via proton antiport (cytoplasm to periplasm)
   Chromate [cytosol] + H+ [periplasm] -> Chromate [periplasm] + H+ [cytosol]
   Genes: k141_54_12 and k141_54_13

140. L-cysteine export via ABC system (cytoplasm to periplasm), EC 3.6.3.21
   ATP [cytosol] + L-Cysteine [cytosol] + H2O [cytosol] -> ADP [cytosol] + L-Cysteine [periplasm] + H+ [cytosol] + Phosphate [cytosol]
   Genes: k141_34_35

141. L-cysteine uptake via ABC system (periplasm), EC 3.6.3.21
   ATP [cytosol] + L-Cysteine [periplasm] + H2O [cytosol] -> ADP [cytosol] + L-Cysteine [cytosol] + H+ [cytosol] + Phosphate [cytosol]
   Genes: k141_62_131

142. L-cysteine export via facilitated transport
   L-Cysteine [cytosol] -> L-Cysteine [periplasm]
   Genes: k141_66_61

143. D-arabinose transport via ABC system (periplasm)
   D Arabinose [periplasm] + ATP [cytosol] + H2O [cytosol] -> ADP [cytosol] + D Arabinose [cytosol] + H+ [cytosol] + Phosphate [cytosol]
   Genes: k141_64_19

144. D-arabinose transport via proton antiport (periplasm)
   D Arabinose [cytosol] + H+ [periplasm] -> D Arabinose [periplasm] + H+ [cytosol]
   Genes: k141_68_169

145. D-arabinose transport via proton symport (periplasm)
   D Arabinose [periplasm] + H+ [periplasm] -> D Arabinose [cytosol] + H+ [cytosol]
   Genes: k141_43_19 or k141_78_227

146. Iron (II) transport via ABC system (GTP) (periplasm)
   Fe2+ [periplasm] + GTP [cytosol] + H2O [cytosol] -> Fe2+ [cytosol] + GDP [cytosol] + H+ [cytosol] + Phosphate [cytosol]
   Genes: k141_67_44

147. Iron(II) transport out via antiport (periplasm)
   Fe2+ [cytosol] + H+ [periplasm] + Potassium [periplasm] -> Fe2+ [periplasm] + H+ [cytosol] + Potassium [cytosol]
   Genes: k141_40_71 or k141_66_28 or (k141_40_71 and k141_74_20) or (k141_66_28 and k141_74_20)

148. Formate transport via proton symport (uptake only, periplasm)
   Formate [periplasm] + H+ [periplasm] -> Formate [cytosol] + H+ [cytosol]
   Genes: k141_66_100

149. Formate transport via diffusion (cytoplasm to periplasm)
   Formate [cytosol] -> Formate [periplasm]
   Genes: k141_66_100

150. Glycine betaine transport via ABC system (periplasm)
   ATP [cytosol] + Glycine betaine [periplasm] + H2O [cytosol] -> ADP [cytosol] + Glycine betaine [cytosol] + H+ [cytosol] + Phosphate [cytosol]
   Genes: k141_22_19 or k141_62_62 or k141_67_34

151. Glycine betaine transport via proton antiport (periplasm)
   Glycine betaine [cytosol] + H+ [periplasm] -> Glycine betaine [periplasm] + H+ [cytosol]

152. Melibiose transport in via symport (periplasm)
   H+ [periplasm] + Melibiose [periplasm] -> H+ [cytosol] + Melibiose [cytosol]

153. Melibiose transport in via antiport (periplasm)
   H+ [periplasm] + Melibiose [cytosol] -> H+ [cytosol] + Melibiose [periplasm]
   Genes: k141_68_169

Genes: k141_57_34, k141_64_11, k141_67_61, k141_67_62, k141_0_31, k141_44_28, k141_22_19, k141_42_128, k141_78_199, k141_64_19, k141_43_19, k141_78_227, k141_68_169, k141_67_34, k141_68_161, k141_71_6, k141_79_77, k141_40_71, k141_66_28, k141_74_20, k141_62_62, k141_66_67, k141_54_12, k141_54_13, k141_40_93, k141_42_151, k141_42_91, k141_34_35, k141_62_131, k141_66_61, k141_67_44, k141_66_100, k141_67_60, k141_57_16, k141_78_233, k141_78_234, k141_78_235, k141_42_68, k141_67_47, k141_10_61, k141_62_105, k141_75_17, k141_43_14, k141_78_76, k141_60_27, k141_64_15

Subsystem: Transport, Inner Membrane